Path2Models BMID000000142722: Cysteine and methionine metabolism
Organism: Escherichia coli UMNK88
34 reactions and 27 genes.
The model assigns no subsystems; reactions are grouped by the KEGG pathway of their KEGG reaction, so a group may be only a fragment of its pathway. Arrows are two-way because the pipeline did not curate directions.

1. ATP:L-aspartate 4-phosphotransferase, EC 2.7.2.4
   ATP + L-aspartate(1-) <-> 4-phosphonato-L-aspartic acid(2-) + ADP  (intracellular)
   Genes: UMNK88_1 or UMNK88_4778 or UMNK88_4876

2. L-Aspartate-4-semialdehyde:NADP+ oxidoreductase (phosphorylating), EC 1.2.1.11
   H(+) + 4-phosphonato-L-aspartic acid(2-) + NADPH <-> L-aspartate 4-semialdehyde + NADP(+) + phosphate  (intracellular)
   Genes: UMNK88_4203

3. L-Homoserine:NAD+ oxidoreductase, EC 1.1.1.3
   H(+) + NADH(2-) + L-aspartate 4-semialdehyde <-> L-homoserine zwitterion + NAD(+)  (intracellular)
   Genes: UMNK88_1 or UMNK88_4778

4. L-homoserine:NADP+ oxidoreductase, EC 1.1.1.3
   H(+) + L-aspartate 4-semialdehyde + NADPH <-> L-homoserine zwitterion + NADP(+)  (intracellular)
   Genes: UMNK88_1 or UMNK88_4778

5. Succinyl-CoA:L-homoserine O-succinyltransferase, EC 2.3.1.46
   CoA + O-succinyl-L-homoserinate(1-) <-> L-homoserine zwitterion + succinyl-CoA(5-)  (intracellular)
   Genes: UMNK88_4857

6. Methylthioadenosine methylthioribohydrolase, EC 3.2.2.16, 3.2.2.9
   adenine + 5-S-methyl-5-thio-alpha-D-ribofuranose <-> 5'-S-methyl-5'-thioadenosine + H2O  (intracellular)
   Genes: UMNK88_163

7. S-adenosylmethioninamine:putrescine 3-aminopropyltransferase, EC 2.5.1.16
   H(+) + spermidine(3+) + 5'-S-methyl-5'-thioadenosine <-> putrescine + S-adenosylmethioninaminium  (intracellular)
   Genes: UMNK88_119

8. S-adenosyl-L-methionine carboxy-lyase [(5-deoxy-5-adenosyl)(3-aminopropyl)methylsulfonium-forming], EC 4.1.1.50
   H(+) + S-adenosyl-L-methionine <-> CO(2) + S-adenosylmethioninaminium  (intracellular)
   Genes: UMNK88_118

9. S-adenosylmethioninamine:spermidine 3-aminopropyltransferase, EC 2.5.1.16, 2.5.1.22
   H(+) + 5'-S-methyl-5'-thioadenosine + spermine(4+) <-> spermidine(3+) + S-adenosylmethioninaminium  (intracellular)
   Genes: UMNK88_119

10. L-cystathionine L-homocysteine-lyase (deaminating; pyruvate-forming), EC 4.4.1.8
   H2O + L-cystathionine dizwitterion <-> homocysteine zwitterion + NH4(+) + pyruvate  (intracellular)
   Genes: UMNK88_2081 or UMNK88_3762

11. 5-Methyltetrahydrofolate:L-homocysteine S-methyltransferase, EC 2.1.1.13, 2.1.1.14
   L-methionine zwitterion + (6S)-5,6,7,8-tetrahydrofolate <-> homocysteine zwitterion + 5-methyltetrahydrofolate(2-)  (intracellular)
   Genes: UMNK88_4864 or UMNK88_4641

12. 5-Methyltetrahydropteroyltri-L-glutamate:L-homocysteine S-methyltransferase, EC 2.1.1.14
   homocysteine zwitterion + 5-methyltetrahydropteroyltri-L-glutamate(4-) <-> tetrahydropteroyltri-L-glutamate(4-) + L-methionine zwitterion  (intracellular)
   Genes: UMNK88_4641 or UMNK88_4864

13. R07396, EC 2.6.1.2, 2.6.1.42, 2.6.1.5, 2.6.1.57, 2.6.1.6, 2.6.1.73
   4-methylthio-2-oxobutanoate + L-glutamate <-> 2-oxoglutarate + L-methionine zwitterion  (intracellular)
   Genes: UMNK88_4910

14. ATP:L-methionine S-adenosyltransferase, EC 2.5.1.6
   H2O + ATP + L-methionine zwitterion <-> diphosphate(3-) + S-adenosyl-L-methionine + phosphate  (intracellular)
   Genes: UMNK88_3638

15. S-Adenosyl-L-methionine:DNA (cytosine-5-)-methyltransferase, EC 2.1.1.37
   H(+) + a DNA 5-methylcytosine + S-adenosyl-L-homocysteine <-> DNA-Cytosines + S-adenosyl-L-methionine  (intracellular)
   Genes: UMNK88_2437 or pUMNK88_112 or pUMNK88_57

16. S-Adenosyl-L-methionine:L-homocysteine S-methyltransferase, EC 2.1.1.-, 2.1.1.10
   H(+) + S-adenosyl-L-homocysteine + L-methionine zwitterion <-> homocysteine zwitterion + S-adenosyl-L-methionine  (intracellular)
   Genes: UMNK88_4641 or UMNK88_4864

17. S-(5-deoxy-D-ribos-5-yl)-L-homocysteine homocysteine-lyase [(4S)-4,5-dihydroxypentan-2,3-dione-forming], EC 4.4.1.21
   homocysteine zwitterion + (S)-4,5-dihydroxypentane-2,3-dione <-> S-(5-deoxy-D-ribos-5-yl)-L-homocysteine zwitterion  (intracellular)
   Genes: UMNK88_3357

18. S-Adenosyl-L-homocysteine homocysteinylribohydrolase, EC 3.2.2.9
   adenine + S-(5-deoxy-D-ribos-5-yl)-L-homocysteine zwitterion <-> S-adenosyl-L-homocysteine + H2O  (intracellular)
   Genes: UMNK88_163

19. O4-succinyl-L-homoserine:hydrogen sulfide S-(3-amino-3-carboxypropyl)transferase, EC 2.5.1.-, 2.5.1.48, 4.2.99.9
   O-succinyl-L-homoserinate(1-) + hydrogen sulfide <-> homocysteine zwitterion + succinate(2-)  (intracellular)
   Genes: UMNK88_4777

20. O-acetyl-L-homoserine acetate-lyase (L-homocysteine forming), EC 2.5.1.49
   H(+) + thioredoxin + trioxidosulfanidosulfate(1-) + O-acetyl-L-homoserine zwitterion <-> homocysteine zwitterion + thioredoxin disulfide + acetate + HSO(3)(-)  (intracellular)
   Genes: UMNK88_4777

21. O3-acetyl-L-serine:hydrogen-sulfide 2-amino-2-carboxyethyltransferase, EC 2.5.1.47, 2.5.1.49, 2.5.1.65, 4.2.99.8
   acetate + L-cysteine zwitterion <-> O-acetyl-L-serine zwitterion + hydrogen sulfide  (intracellular)
   Genes: UMNK88_3016 or UMNK88_3023

22. acetyl-CoA:L-serine O-acetyltransferase, EC 2.3.1.30
   CoA + O-acetyl-L-serine zwitterion <-> acetyl-CoA(4-) + L-serine  (intracellular)
   Genes: UMNK88_4394

23. L-Serine hydro-lyase, EC 4.3.1.17
   2-aminoacrylic acid + H2O <-> L-serine  (intracellular)
   Genes: UMNK88_2284 or UMNK88_3482

24. O3-Acetyl-L-serine acetate-lyase (adding hydrogen sulfide), EC 2.5.1.47, 2.5.1.48
   H(+) + S-sulfo-L-cysteine + acetate <-> trioxidosulfanidosulfate(1-) + O-acetyl-L-serine zwitterion  (intracellular)
   Genes: UMNK88_3023

25. 3-Mercaptopyruvate:cyanide sulfurtransferase, EC 2.8.1.2
   pyruvate + trioxidosulfanidosulfate(1-) <-> 3-mercaptopyruvate + HSO(3)(-)  (intracellular)
   Genes: UMNK88_2222 or UMNK88_3171

26. D-cysteine sulfide-lyase (deaminating; pyruvate-forming), EC 4.4.1.15
   H2O + D-cysteine zwitterion <-> H(+) + NH4(+) + pyruvate + hydrogen sulfide  (intracellular)
   Genes: UMNK88_2394

27. L-Cysteine hydrogen-sulfide-lyase (deaminating; pyruvate-forming), EC 4.1.99.1, 4.4.1.1, 4.4.1.8
   H2O + L-cysteine zwitterion <-> H(+) + NH4(+) + pyruvate + hydrogen sulfide  (intracellular)
   Genes: UMNK88_2081 or UMNK88_3762

28. O-acetyl-L-homoserine:hydrogen sulfide S-(3-amino-3-carboxypropyl)transferase, EC 2.5.1.49, 4.2.99.10, 4.2.99.8
   O-acetyl-L-homoserine zwitterion + hydrogen sulfide <-> homocysteine zwitterion + acetate  (intracellular)
   Genes: UMNK88_4777

29. O-Acetyl-L-homoserine succinate-lyase (adding cysteine), EC 2.5.1.48, 2.5.1.49, 4.2.99.9
   H(+) + acetate + L-cystathionine dizwitterion <-> L-cysteine zwitterion + O-acetyl-L-homoserine zwitterion  (intracellular)
   Genes: UMNK88_4777

30. O-Succinyl-L-homoserine succinate-lyase (adding cysteine), EC 2.5.1.48, 4.2.99.9
   H(+) + succinate(2-) + L-cystathionine dizwitterion <-> L-cysteine zwitterion + O-succinyl-L-homoserinate(1-)  (intracellular)
   Genes: UMNK88_4777

31. O-Succinyl-L-homoserine succinate-lyase (deaminating; 2-oxobutanoate-forming), EC 2.5.1.48, 4.2.99.9
   H(+) + H2O + O-succinyl-L-homoserinate(1-) <-> 2 H(+) + NH4(+) + 2-oxobutanoate + succinate(2-)  (intracellular)
   Genes: UMNK88_4777

32. L-Cystine L-Cysteine-lyase (deaminating), EC 4.4.1.1, 4.4.1.8
   H2O + L-cystine zwitterion <-> NH4(+) + pyruvate + 3-disulfanyl-L-alanine zwitterion  (intracellular)
   Genes: UMNK88_2081 or UMNK88_3762

33. L-Methionine:oxygen oxidoreductase (deaminating), EC 1.4.3.2
   H2O + dioxygen + L-methionine zwitterion <-> NH4(+) + hydrogen peroxide + 4-methylthio-2-oxobutanoate  (intracellular)
   Genes: UMNK88_4910

34. Trimethylaminoacetate:L-homosysteine S-methyltransferase, EC 2.1.1.5
   homocysteine zwitterion + betaine <-> N,N-dimethylglycine zwitterion + L-methionine zwitterion  (intracellular)
   Genes: UMNK88_4641 or UMNK88_4864